A KEGG organism pathway
Organism: Corynebacterium ulcerans 0102 (Prokaryotes > Bacteria > Actinomycetota > Corynebacterium)
Derived from the reference map by orthology, which does not show that the pathway is active here.

Reaction sequence 1:
1. alpha-D-Glucose => alpha-D-Glucose 6-phosphate. ATP + alpha-D-Glucose <=> ADP + alpha-D-Glucose 6-phosphate (R01786, EC 2.7.1.2). Catalysed by glucokinase: glk (CULC0102_1653), nagK (CULC0102_2297). Alternatively: Polyphosphate + alpha-D-Glucose <=> Polyphosphate + alpha-D-Glucose 6-phosphate (R02189, EC 2.7.1.63). Catalysed by polyphosphate glucokinase: ppgK (CULC0102_1433).
2. alpha-D-Glucose 6-phosphate <=> D-Fructose 6-phosphate (R13199, EC 5.3.1.9). Catalysed by glucose-6-phosphate isomerase: pgi (CULC0102_0792).
3. D-Fructose 6-phosphate => D-Fructose 1,6-bisphosphate. ATP + D-Fructose 6-phosphate <=> ADP + D-Fructose 1,6-bisphosphate (R00756, EC 2.7.1.11). Catalysed by ATP-dependent phosphofructokinase / diphosphate-dependent phosphofructokinase: pfkA (CULC0102_1040).
4. D-Fructose 1,6-bisphosphate <=> Glycerone phosphate + D-Glyceraldehyde 3-phosphate (R01068, EC 4.1.2.13). Catalysed by fructose-bisphosphate aldolase, class II: fba (CULC0102_2084).
5. Glycerone phosphate <=> D-Glyceraldehyde 3-phosphate. D-Glyceraldehyde 3-phosphate <=> Glycerone phosphate (R01015, EC 5.3.1.1). Catalysed by triosephosphate isomerase (TIM): tpi (CULC0102_1335).
6. D-Glyceraldehyde 3-phosphate <=> 3-Phospho-D-glyceroyl phosphate. D-Glyceraldehyde 3-phosphate + Orthophosphate + NAD+ <=> 3-Phospho-D-glyceroyl phosphate + NADH + H+ (R01061, EC 1.2.1.12). Catalysed by glyceraldehyde 3-phosphate dehydrogenase (phosphorylating): gapB (CULC0102_0848), gapA (CULC0102_1337).
7. 3-Phospho-D-glyceroyl phosphate <=> 3-Phospho-D-glycerate. ATP + 3-Phospho-D-glycerate <=> ADP + 3-Phospho-D-glyceroyl phosphate (R01512, EC 2.7.2.3). Catalysed by phosphoglycerate kinase: pgk (CULC0102_1336).
8. 3-Phospho-D-glycerate <=> 2-Phospho-D-glycerate. 2-Phospho-D-glycerate <=> 3-Phospho-D-glycerate (R01518, EC 5.4.2.11). Catalysed by 2,3-bisphosphoglycerate-dependent phosphoglycerate mutase: gpmA (CULC0102_0351).
9. 2-Phospho-D-glycerate <=> Phosphoenolpyruvate. 2-Phospho-D-glycerate <=> Phosphoenolpyruvate + H2O (R00658, EC 4.2.1.11). Catalysed by enolase 1/2/3: eno (CULC0102_0868).
10. Phosphoenolpyruvate => Pyruvate. ATP + Pyruvate <=> ADP + Phosphoenolpyruvate (R00200, EC 2.7.1.40). Catalysed by pyruvate kinase: pyk (CULC0102_1584).

Reaction sequence 2:
1. Oxaloacetate => Phosphoenolpyruvate. GTP + Oxaloacetate <=> GDP + Phosphoenolpyruvate + CO2 (R00431, EC 4.1.1.32). Catalysed by phosphoenolpyruvate carboxykinase (GTP): pckA (CULC0102_2169). Alternatively: ITP + Oxaloacetate <=> IDP + Phosphoenolpyruvate + CO2 (R00726, EC 4.1.1.32). Catalysed by phosphoenolpyruvate carboxykinase (GTP): pckA.
2. Phosphoenolpyruvate <=> 2-Phospho-D-glycerate. Reaction R00658 (eno), as in step 9 of reaction sequence 1.
3. 2-Phospho-D-glycerate <=> 3-Phospho-D-glycerate. Reaction R01518 (gpmA), as in step 8 of reaction sequence 1.
4. 3-Phospho-D-glycerate <=> 3-Phospho-D-glyceroyl phosphate. Reaction R01512 (pgk), as in step 7 of reaction sequence 1.
5. 3-Phospho-D-glyceroyl phosphate <=> D-Glyceraldehyde 3-phosphate. Reaction R01061 (gapB, gapA), as in step 6 of reaction sequence 1.
6. D-Glyceraldehyde 3-phosphate <=> Glycerone phosphate. Reaction R01015 (tpi), as in step 5 of reaction sequence 1.
7. Glycerone phosphate + D-Glyceraldehyde 3-phosphate <=> D-Fructose 1,6-bisphosphate. Reaction R01068 (fba), as in step 4 of reaction sequence 1.
8. D-Fructose 1,6-bisphosphate => D-Fructose 6-phosphate. D-Fructose 1,6-bisphosphate + H2O <=> D-Fructose 6-phosphate + Orthophosphate (R00762, EC 3.1.3.11). Catalysed by fructose-1,6-bisphosphatase II: glpX (CULC0102_0893).

Reaction sequence 3:
1. Pyruvate + Thiamin diphosphate => 2-(alpha-Hydroxyethyl)thiamine diphosphate. Pyruvate + Thiamin diphosphate <=> 2-(alpha-Hydroxyethyl)thiamine diphosphate + CO2 (R00014, EC 1.2.4.1). Catalysed by pyruvate dehydrogenase E1 component: aceE (CULC0102_1718).
2. 2-(alpha-Hydroxyethyl)thiamine diphosphate + Enzyme N6-(lipoyl)lysine <=> [Dihydrolipoyllysine-residue acetyltransferase] S-acetyldihydrolipoyllysine + Thiamin diphosphate (R03270, EC 1.2.4.1). Catalysed by pyruvate dehydrogenase E1 component: aceE.
3. [Dihydrolipoyllysine-residue acetyltransferase] S-acetyldihydrolipoyllysine <=> Acetyl-CoA + Enzyme N6-(dihydrolipoyl)lysine. Acetyl-CoA + Enzyme N6-(dihydrolipoyl)lysine <=> CoA + [Dihydrolipoyllysine-residue acetyltransferase] S-acetyldihydrolipoyllysine (R02569, EC 2.3.1.12). Catalysed by pyruvate dehydrogenase E2 component (dihydrolipoyllysine-residue acetyltransferase): sucB (CULC0102_1673).
Alternative to steps 1-3: Pyruvate => Acetyl-CoA. Pyruvate + CoA + NAD+ <=> Acetyl-CoA + CO2 + NADH + H+ (R00209, EC 1.2.1.104). Catalysed by pyruvate dehydrogenase E1 component: aceE; dihydrolipoyl dehydrogenase: lpd (CULC0102_0333); pyruvate dehydrogenase E2 component (dihydrolipoyllysine-residue acetyltransferase): sucB.
4. Enzyme N6-(dihydrolipoyl)lysine <=> Enzyme N6-(lipoyl)lysine. Enzyme N6-(dihydrolipoyl)lysine + NAD+ <=> Enzyme N6-(lipoyl)lysine + NADH + H+ (R07618, EC 1.8.1.4). Catalysed by dihydrolipoyl dehydrogenase: lpd.

Further reactions:
alpha-D-Glucose <=> beta-D-Glucose (R01602, EC 5.1.3.3). Catalysed by aldose 1-epimerase: CULC0102_0964.
beta-D-Glucose => beta-D-Glucose 6-phosphate. ATP + beta-D-Glucose <=> ADP + beta-D-Glucose 6-phosphate (R01600, EC 2.7.1.2). Catalysed by glucokinase: glk, nagK.
beta-D-Glucose => beta-D-Glucose 6-phosphate. Polyphosphate + beta-D-Glucose <=> Polyphosphate + beta-D-Glucose 6-phosphate (R02187, EC 2.7.1.63). Catalysed by polyphosphate glucokinase: ppgK.
alpha-D-Glucose 6-phosphate <=> beta-D-Glucose 6-phosphate (R02739, EC 5.1.3.15, 5.3.1.9). Catalysed by glucose-6-phosphate 1-epimerase: CULC0102_2314; glucose-6-phosphate isomerase: pgi.
alpha-D-Glucose 6-phosphate <=> beta-D-Fructose 6-phosphate (R02740, EC 5.3.1.9). Catalysed by glucose-6-phosphate isomerase: pgi.
D-Fructose 6-phosphate <=> D-Fructose 1,6-bisphosphate. Diphosphate + D-Fructose 6-phosphate <=> Orthophosphate + D-Fructose 1,6-bisphosphate (R00764, EC 2.7.1.90). Catalysed by ATP-dependent phosphofructokinase / diphosphate-dependent phosphofructokinase: pfkA.
Acetaldehyde <=> Acetate. Acetaldehyde + NADP+ + H2O <=> Acetate + NADPH + H+ (R00711, EC 1.2.1.-). Catalysed by aldehyde dehydrogenase: aldA (CULC0102_2115).
(S)-Lactate <=> Pyruvate. (S)-Lactate + NAD+ <=> Pyruvate + NADH + H+ (R00703, EC 1.1.1.27). Catalysed by L-lactate dehydrogenase: CULC0102_0393, CULC0102_2218.
Ethanol <=> Acetaldehyde. Ethanol + NAD+ <=> Acetaldehyde + NADH + H+ (R00754, EC 1.1.1.1). Catalysed by alcohol dehydrogenase, propanol-preferring: adhA (CULC0102_2114).
D-Glucose 1-phosphate <=> alpha-D-Glucose 6-phosphate (R00959, EC 5.4.2.2). Catalysed by phosphoglucomutase: pgm (CULC0102_1907).
D-Glucose => alpha-D-Glucose 6-phosphate. Protein N(pi)-phospho-L-histidine + D-Glucose <=> Protein histidine + alpha-D-Glucose 6-phosphate (R02738, EC 2.7.1.199). Catalysed by sugar PTS system EIIA component: CULC0102_0168.
Salicin => Salicin 6-phosphate. Protein N(pi)-phospho-L-histidine + Salicin <=> Protein histidine + Salicin 6-phosphate (R04394, EC 2.7.1.-). Catalysed by sugar PTS system EIIA component: CULC0102_0168.
Arbutin => Arbutin 6-phosphate. Protein N(pi)-phospho-L-histidine + Arbutin <=> Protein histidine + Arbutin 6-phosphate (R05132, EC 2.7.1.-). Catalysed by sugar PTS system EIIA component: CULC0102_0168.

Name of this pathway: Glycolysis / Gluconeogenesis - Corynebacterium ulcerans 0102
KEGG pathway cue00010
Class: Metabolism > Carbohydrate metabolism

Modules complete in this genome:
Glycolysis, core module involving three-carbon compounds (M00002)
Gluconeogenesis, oxaloacetate => fructose-6P (M00003)
Glycolysis (Embden-Meyerhof pathway), glucose => pyruvate (M00001)
Pyruvate oxidation, pyruvate => acetyl-CoA (M00307)
